Longevity regulating pathway - multiple species in Yarrowia lipolytica
Subsystem of v4.1.2 (Halion1/dFBA-Y.lipo), a genome-scale metabolic model of Yarrowia lipolytica. It holds 5 reactions and 7 genes.

reaction | equation | compartment | EC | gene rule | PMID
adenylate cyclase | ATP → 3',5'-cyclic AMP + diphosphate | cytoplasm | 4.6.1.1 | YALI0B18759g | -
catalase | 2 hydrogen peroxide → 2 H2O + oxygen | cytoplasm | 1.11.1.6 | YALI0E34265g or YALI0E34749g or YALI0F30987g | 3536508
catalase | 2 hydrogen peroxide → 2 H2O + oxygen | peroxisome | 1.11.1.6 | YALI0E34265g or YALI0E34749g or YALI0F30987g | 9931255
NAD nucleosidase nuclear | H2O + NAD → ADP-ribose + H+ + nicotinamide | nucleus | 3.5.1.- | YALI0C23034g or YALI0F11583g | 17482543
nicotinamidase | H2O + nicotinamide → ammonium + nicotinate | cytoplasm | 3.5.1.19 | YALI0A21153g | -

Genes: YALI0B18759g, YALI0E34265g, YALI0E34749g, YALI0F30987g, YALI0C23034g, YALI0F11583g, YALI0A21153g